output_pathwaytools_UTI89 (PaulineGHG/aucomana): pyrimidine deoxyribonucleotides de novo biosynthesis IV
Organism: an organism or community that the file does not name
6 reactions and 10 genes.

1. HAM1-like protein (RXN-12195)
   H2O + CTP => H+ + phosphate + CDP  (cytosol)
   Genes: UTI89_C3343

2. ribonucleoside diphosphate reductase 1 (CDPREDUCT-RXN)
   CDP + a reduced thioredoxin => dCDP + an oxidized thioredoxin + H2O  (cytosol)
   Genes: (UTI89_C3036) or (UTI89_C2516) or (UTI89_C2515) or (UTI89_C3035)

3. nucleoside diphosphate kinase (DCDPKIN-RXN)
   dCDP + ATP => dCTP + ADP  (cytosol)
   Genes: UTI89_C2840

4. thymidylate synthetase (THYMIDYLATESYN-RXN)
   a 5,10-methylenetetrahydrofolate + dUMP => dTMP + a 7,8-dihydrofolate  (cytosol)
   Genes: (UTI89_C4433) or (UTI89_C3229)

5. putative thymidylate kinase (DTMPKI-RXN)
   ATP + dTMP => ADP + dTDP  (cytosol)
   Genes: (UTI89_C1224) or (UTI89_C1225)

6. nucleoside diphosphate kinase (DTDPKIN-RXN)
   dTDP + ATP => dTTP + ADP  (cytosol)
   Genes: UTI89_C2840